One subsystem of iCTH736 (maranasgroup/iCTH669), a genome-scale metabolic model of an organism or community that the file does not name: 18 reactions and 5 genes.
The model file names no subsystems; reactions are grouped by the subsystem or pathway that their identifiers have in BiGG, VMH, KEGG or MetaCyc, so a group may be only a fragment of its pathway.

- Cytidine_c + ITP_c -> CMP_c + H plus c + IDP_c in the cytosol. ITP:cytidine 5'-phosphotransferase (EC 2.7.1.48), encoded by CLO1313_RS09560_CDS_1 [CLO1313_RS09560].
- CTP_c + H2O_c + H plus c -> NH3_c + UTP_c in the cytosol. DCTP deaminase (EC 3.5.4.13), encoded by CLO1313_RS11380_CDS_1 [CLO1313_RS11380].
- dCMP_c + H2O_c + H plus c <-> dUMP_c + NH3_c in the cytosol. DCMP deaminase (EC 3.5.4.12), encoded by CLO1313_RS00960_CDS_1 [CLO1313_RS00960].
- Cytidine_c + UTP_c -> CMP_c + H plus c + UDP_c in the cytosol. UTP:cytidine 5'-phosphotransferase (EC 2.7.1.48), encoded by CLO1313_RS09560_CDS_1 [CLO1313_RS09560].
- S Dihydroorotate c + H2O_c <-> N Carbamoyl L aspartate c + H plus c in the cytosol. Dihydroorotase (EC 3.5.2.3), encoded by CLO1313_RS06425_CDS_1 [CLO1313_RS06425].
- Uridine_c + UTP_c -> H plus c + UDP_c + UMP_c in the cytosol. UTP:uridine 5'-phosphotransferase (EC 2.7.1.48), encoded by CLO1313_RS09560_CDS_1 [CLO1313_RS09560].
- ITP_c + Uridine_c -> H plus c + IDP_c + UMP_c in the cytosol. Uridine kinase (ITP:Uridine) (EC 2.7.1.48), encoded by CLO1313_RS09560_CDS_1 [CLO1313_RS09560].
- Cytidine_c + dATP_c -> CMP_c + dADP_c + H plus c in the cytosol. DATP:cytidine 5'-phosphotransferase (EC 2.7.1.48), encoded by CLO1313_RS09560_CDS_1 [CLO1313_RS09560].
- dATP_c + Uridine_c -> dADP_c + H plus c + UMP_c in the cytosol. DATP:uridine 5'-phosphotransferase (EC 2.7.1.48), encoded by CLO1313_RS09560_CDS_1 [CLO1313_RS09560].
- dGTP_c + Uridine_c -> dGDP_c + H plus c + UMP_c in the cytosol. DGTP:uridine 5'-phosphotransferase (EC 2.7.1.48), encoded by CLO1313_RS09560_CDS_1 [CLO1313_RS09560].
- Cytidine_c + dGTP_c -> CMP_c + dGDP_c + H plus c in the cytosol. DGTP:cytidine 5'-phosphotransferase (EC 2.7.1.48), encoded by CLO1313_RS09560_CDS_1 [CLO1313_RS09560].
- Cytidine_c + TTP_c -> CMP_c + dTDP_c + H plus c in the cytosol. DTTP:cytidine 5'-phosphotransferase (EC 2.7.1.48), encoded by CLO1313_RS09560_CDS_1 [CLO1313_RS09560].
- TTP_c + Uridine_c -> dTDP_c + H plus c + UMP_c in the cytosol. DTTP:uridine 5'-phosphotransferase (EC 2.7.1.48), encoded by CLO1313_RS09560_CDS_1 [CLO1313_RS09560].
- Cytidine_c + Phosphate_c <-> Cytosine_c + Ribose 1 phosphate c in the cytosol. Pyrimidine-nucleoside phosphorylase (cytosine) (EC 2.4.2.2), encoded by CLO1313_RS07795_CDS_1 [CLO1313_RS07795].
- dCTP_c + Uridine_c -> dCDP_c + H plus c + UMP_c in the cytosol. DCTP:uridine 5'-phosphotransferase (EC 2.7.1.48), encoded by CLO1313_RS09560_CDS_1 [CLO1313_RS09560].
- dUTP_c + Uridine_c -> dUDP_c + H plus c + UMP_c in the cytosol. DUTP:uridine 5'-phosphotransferase (EC 2.7.1.48), encoded by CLO1313_RS09560_CDS_1 [CLO1313_RS09560].
- Cytidine_c + dCTP_c -> CMP_c + dCDP_c + H plus c in the cytosol. DCTP:cytidine 5'-phosphotransferase (EC 2.7.1.48), encoded by CLO1313_RS09560_CDS_1 [CLO1313_RS09560].
- Cytidine_c + dUTP_c -> CMP_c + dUDP_c + H plus c in the cytosol. DUTP:cytidine 5'-phosphotransferase (EC 2.7.1.48), encoded by CLO1313_RS09560_CDS_1 [CLO1313_RS09560].

Genes: CLO1313_RS09560_CDS_1, CLO1313_RS11380_CDS_1, CLO1313_RS00960_CDS_1, CLO1313_RS06425_CDS_1, CLO1313_RS07795_CDS_1

Subsystem: Pyrimidine metabolism